One subsystem of Path2Models BMID000000140831, a genome-scale metabolic model of Gardnerella vaginalis (strain 409-05): 44 reactions and 3 genes.
The model assigns no subsystems; reactions are grouped by the KEGG pathway of their KEGG reaction, so a group may be only a fragment of its pathway. Arrows are two-way because the pipeline did not curate directions.

- CoA + acetyl-[acyl-carrier protein] <=> acetyl-CoA(4-) + holo-[acyl-carrier protein] in the intracellular. acetyl-CoA:[acyl-carrier-protein] S-acetyltransferase (EC 2.3.1.179, 2.3.1.180, 2.3.1.38, 2.3.1.41, 2.3.1.85, 2.3.1.86), encoded by HMPREF0424_1197. KEGG R01624.
- acetyl-[acyl-carrier protein] + carboxyacetyl-[acyl-carrier protein] <=> acetoacetyl-[acyl-carrier protein] + CO(2) + holo-[acyl-carrier protein] in the intracellular. Acyl-[acyl-carrier-protein]:malonyl-[acyl-carrier-protein] C-acyltransferase (decarboxylating) (EC 2.3.1.179, 2.3.1.180, 2.3.1.41, 2.3.1.85, 2.3.1.86), encoded by HMPREF0424_1197. KEGG R04355.
- CO(2) + 3-Oxohexanoyl-[acp] + holo-[acyl-carrier protein] <=> carboxyacetyl-[acyl-carrier protein] + Butyryl-[acp] in the intracellular. butyryl-[acyl-carrier protein]:malonyl-[acyl-carrier-protein] C-acyltransferase (decarboxylating) (EC 2.3.1.179, 2.3.1.180, 2.3.1.41, 2.3.1.85, 2.3.1.86), encoded by HMPREF0424_1197. KEGG R04952.
- H(+) + NADH(2-) + But-2-enoyl-[acyl-carrier protein] <=> Butyryl-[acp] + NAD(+) in the intracellular. Butyryl-[acyl-carrier protein]:malonyl-CoA C-acyltransferase(decarboxylating, oxoacyl- and enoyl-reducing) (EC 1.3.1.9, 2.3.1.86), encoded by HMPREF0424_1197. KEGG R04429.
- H(+) + But-2-enoyl-[acyl-carrier protein] + NADPH <=> Butyryl-[acp] + NADP(+) in the intracellular. Butyryl-[acyl-carrier protein]:malonyl-CoA C-acyltransferase(decarboxylating, oxoacyl- and enoyl-reducing and thioester-hydrolysing) (EC 1.3.1.10), encoded by HMPREF0424_1197. KEGG R04430.
- H(+) + acetoacetyl-[acyl-carrier protein] + NADPH <=> NADP(+) + (3R)-3-Hydroxybutanoyl-[acyl-carrier protein] in the intracellular. (3R)-3-Hydroxybutanoyl-[acyl-carrier protein]:NADP+ oxidoreductase (EC 1.1.1.100, 2.3.1.85, 2.3.1.86), encoded by HMPREF0424_1197. KEGG R04533.
- H2O + But-2-enoyl-[acyl-carrier protein] <=> (3R)-3-Hydroxybutanoyl-[acyl-carrier protein] in the intracellular. (3R)-3-Hydroxybutanoyl-[acyl-carrier-protein] hydro-lyase (EC 4.2.1.58, 4.2.1.59), encoded by HMPREF0424_1197. KEGG R04428.
- H(+) + 3-Oxohexanoyl-[acp] + NADPH <=> (R)-3-Hydroxyhexanoyl-[acp] + NADP(+) in the intracellular. (3R)-3-Hydroxyhexanoyl-[acyl-carrier-protein]:NADP+ oxidoreductase (EC 1.1.1.100, 2.3.1.85, 2.3.1.86), encoded by HMPREF0424_1197. KEGG R04953.
- H2O + trans-Hex-2-enoyl-[acp] <=> (R)-3-Hydroxyhexanoyl-[acp] in the intracellular. (3R)-3-Hydroxybutanoyl-[acyl-carrier-protein] hydro-lyase (EC 2.3.1.85, 2.3.1.86, 4.2.1.58, 4.2.1.59), encoded by HMPREF0424_1197. KEGG R04954.
- H(+) + 3-Oxooctanoyl-[acp] + NADPH <=> (3R)-3-Hydroxyoctanoyl-[acyl-carrier protein] + NADP(+) in the intracellular. (3R)-3-Hydroxyoctanoyl-[acyl-carrier-protein]:NADP+ oxidoreductase (EC 1.1.1.100, 2.3.1.85, 2.3.1.86), encoded by HMPREF0424_1197. KEGG R04536.
- H2O + trans-Oct-2-enoyl-[acp] <=> (3R)-3-Hydroxyoctanoyl-[acyl-carrier protein] in the intracellular. (3R)-3-Hydroxybutanoyl-[acyl-carrier-protein] hydro-lyase (EC 2.3.1.85, 2.3.1.86, 4.2.1.58, 4.2.1.59, 4.2.1.61), encoded by HMPREF0424_1197. KEGG R04537.
- H(+) + 3-Oxodecanoyl-[acp] + NADPH <=> (3R)-3-Hydroxydecanoyl-[acyl-carrier protein] + NADP(+) in the intracellular. (3R)-3-Hydroxydecanoyl-[acyl-carrier-protein]:NADP+ oxidoreductase (EC 1.1.1.100, 2.3.1.85, 2.3.1.86), encoded by HMPREF0424_1197. KEGG R04534.
- H2O + trans-Dec-2-enoyl-[acp] <=> (3R)-3-Hydroxydecanoyl-[acyl-carrier protein] in the intracellular. (3R)-3-Hydroxybutanoyl-[acyl-carrier-protein] hydro-lyase (EC 2.3.1.85, 2.3.1.86, 4.2.1.58, 4.2.1.59, 4.2.1.60, 4.2.1.61), encoded by HMPREF0424_1197. KEGG R04535.
- H(+) + 3-Oxotetradecanoyl-[acp] + NADPH <=> (3R)-3-Hydroxytetradecanoyl-[acyl-carrier protein] + NADP(+) in the intracellular. (3R)-3-Hydroxytetradecanoyl-[acyl-carrier-protein]:NADP+ oxidoreductase (EC 1.1.1.100, 2.3.1.85, 2.3.1.86), encoded by HMPREF0424_1197. KEGG R04566.
- H2O + trans-Tetradec-2-enoyl-[acp] <=> (3R)-3-Hydroxytetradecanoyl-[acyl-carrier protein] in the intracellular. (3R)-3-Hydroxypalmitoyl-[acyl-carrier-protein] hydro-lyase (EC 2.3.1.85, 2.3.1.86, 4.2.1.59, 4.2.1.61), encoded by HMPREF0424_1197. KEGG R04568.
- H(+) + 3-oxopalmitoyl-[acyl-carrier protein] + NADPH <=> (3R)-3-Hydroxypalmitoyl-[acyl-carrier protein] + NADP(+) in the intracellular. (3R)-3-Hydroxypalmitoyl-[acyl-carrier-protein]:NADP+ oxidoreductase (EC 1.1.1.100, 2.3.1.85, 2.3.1.86), encoded by HMPREF0424_1197. KEGG R04543.
- H2O + trans-Hexadec-2-enoyl-[acp] <=> (3R)-3-Hydroxypalmitoyl-[acyl-carrier protein] in the intracellular. (3R)-3-Hydroxypalmitoyl-[acyl-carrier-protein] hydro-lyase (EC 2.3.1.85, 2.3.1.86, 4.2.1.59, 4.2.1.61), encoded by HMPREF0424_1197. KEGG R04544.
- H(+) + 3-Oxododecanoyl-[acp] + NADPH <=> (R)-3-Hydroxydodecanoyl-[acp] + NADP(+) in the intracellular. (3R)-3-Hydroxydodecanoyl-[acyl-carrier-protein]:NADP+ oxidoreductase (EC 1.1.1.100, 2.3.1.85, 2.3.1.86), encoded by HMPREF0424_1197. KEGG R04964.
- H2O + trans-Dodec-2-enoyl-[acp] <=> (R)-3-Hydroxydodecanoyl-[acp] in the intracellular. (3R)-3-Hydroxybutanoyl-[acyl-carrier-protein] hydro-lyase (EC 2.3.1.85, 2.3.1.86, 4.2.1.58, 4.2.1.59, 4.2.1.60, 4.2.1.61), encoded by HMPREF0424_1197. KEGG R04965.
- H(+) + 3-Oxostearoyl-[acp] + NADPH <=> 3-Hydroxyoctadecanoyl-[acp] + NADP(+) in the intracellular. R07763 (EC 1.1.1.100), encoded by HMPREF0424_1197. KEGG R07763.
- H2O + (2E)-Octadecenoyl-[acp] <=> 3-Hydroxyoctadecanoyl-[acp] in the intracellular. R07764 (EC 4.2.1.134), encoded by HMPREF0424_1197. KEGG R07764.
- H(+) + trans-Hexadec-2-enoyl-[acp] + NADPH <=> NADP(+) + palmitoyl-[acyl-carrier protein] in the intracellular. Hexadecanoyl-[acyl-carrier protein:malonyl-CoA C-acyltransferase(decarboxylating, oxoacyl- and enoyl-reducing and thioester-hydrolysing) (EC 1.3.1.10, 2.3.1.85), encoded by HMPREF0424_1197. KEGG R04970.
- H(+) + NADH(2-) + trans-Hexadec-2-enoyl-[acp] <=> NAD(+) + palmitoyl-[acyl-carrier protein] in the intracellular. Hexadecanoyl-[acyl-carrier protein]:malonyl-CoA C-acyltransferase(decarboxylating, oxoacyl- and enoyl-reducing) (EC 1.3.1.9, 2.3.1.86), encoded by HMPREF0424_1197. KEGG R04969.
- CO(2) + 3-Oxostearoyl-[acp] + holo-[acyl-carrier protein] <=> carboxyacetyl-[acyl-carrier protein] + palmitoyl-[acyl-carrier protein] in the intracellular. R07762 (EC 2.3.1.179, 2.3.1.199, 2.3.1.41), encoded by HMPREF0424_1197. KEGG R07762.
- H2O + palmitoyl-[acyl-carrier protein] <=> H(+) + palmitate + holo-[acyl-carrier protein] in the intracellular. Oleoyl-[acyl-carrier protein] hydrolase (EC 2.3.1.85, 3.1.2.14), encoded by HMPREF0424_1197. KEGG R01706.
- CO(2) + 3-Oxooctanoyl-[acp] + holo-[acyl-carrier protein] <=> carboxyacetyl-[acyl-carrier protein] + Hexanoyl-[acp] in the intracellular. hexanoyl-[acyl-carrier protein]:malonyl-[acyl-carrier-protein] C-acyltransferase (decarboxylating) (EC 2.3.1.179, 2.3.1.180, 2.3.1.41, 2.3.1.85, 2.3.1.86), encoded by HMPREF0424_1197. KEGG R04957.
- H(+) + NADH(2-) + trans-Hex-2-enoyl-[acp] <=> Hexanoyl-[acp] + NAD(+) in the intracellular. Hexanoyl-[acyl-carrier protein]:malonyl-CoA C-acyltransferase(decarboxylating, oxoacyl- and enoyl-reducing) (EC 1.3.1.9, 2.3.1.86), encoded by HMPREF0424_1197. KEGG R04955.
- H(+) + trans-Hex-2-enoyl-[acp] + NADPH <=> Hexanoyl-[acp] + NADP(+) in the intracellular. Hexanoyl-[acyl-carrier protein]:oxoacyl- and enoyl-reducing and thioester-hydrolysing) (EC 1.3.1.10, 2.3.1.85), encoded by HMPREF0424_1197. KEGG R04956.
- H(+) + trans-Tetradec-2-enoyl-[acp] + NADPH <=> NADP(+) + myristoyl-[acyl-carrier protein] in the intracellular. Tetradecanoyl-[acyl-carrier protein]:malonyl-CoA C-acyltransferase(decarboxylating, oxoacyl- and enoyl-reducing and thioester-hydrolysing) (EC 1.3.1.10, 2.3.1.85), encoded by HMPREF0424_1197. KEGG R04967.
- CO(2) + 3-oxopalmitoyl-[acyl-carrier protein] + holo-[acyl-carrier protein] <=> carboxyacetyl-[acyl-carrier protein] + myristoyl-[acyl-carrier protein] in the intracellular. Tetradecanoyl-[acyl-carrier protein]:malonyl-[acyl-carrier-protein] C-acyltransferase (decarboxylating) (EC 2.3.1.179, 2.3.1.180, 2.3.1.41, 2.3.1.85, 2.3.1.86), encoded by HMPREF0424_1197. KEGG R04968.
- CO(2) + 3-Oxodecanoyl-[acp] + holo-[acyl-carrier protein] <=> carboxyacetyl-[acyl-carrier protein] + octanoyl-[acyl-carrier protein] in the intracellular. Octanoyl-[acyl-carrier protein]:malonyl-[acyl-carrier-protein] C-acyltransferase (decarboxylating) (EC 2.3.1.179, 2.3.1.180, 2.3.1.41, 2.3.1.85, 2.3.1.86), encoded by HMPREF0424_1197. KEGG R04960.
- CO(2) + 3-Oxododecanoyl-[acp] + holo-[acyl-carrier protein] <=> decanoyl-[acyl-carrier protein] + carboxyacetyl-[acyl-carrier protein] in the intracellular. Decanoyl-[acyl-carrier protein]:malonyl-[acyl-carrier-protein] C-acyltransferase (decarboxylating) (EC 2.3.1.179, 2.3.1.180, 2.3.1.41, 2.3.1.85, 2.3.1.86), encoded by HMPREF0424_1197. KEGG R04963.
- H(+) + NADH(2-) + trans-Dec-2-enoyl-[acp] <=> decanoyl-[acyl-carrier protein] + NAD(+) in the intracellular. Decanoyl-[acyl-carrier protein]:malonyl-CoA C-acyltransferase(decarboxylating, oxoacyl- and enoyl-reducing) (EC 1.3.1.9, 2.3.1.86), encoded by HMPREF0424_1197. KEGG R04961.
- H(+) + trans-Dec-2-enoyl-[acp] + NADPH <=> decanoyl-[acyl-carrier protein] + NADP(+) in the intracellular. Decanoyl-[acyl-carrier protein]:malonyl-CoA C-acyltransferase(decarboxylating, oxoacyl- and enoyl-reducing and thioester-hydrolysing) (EC 1.3.1.10, 2.3.1.85), encoded by HMPREF0424_1197. KEGG R04962.
- H(+) + trans-Dodec-2-enoyl-[acp] + NADPH <=> NADP(+) + a dodecanoyl-[acp] in the intracellular. Dodecanoyl-[acyl-carrier protein]: malonyl-CoA C-acyltransferase(decarboxylating, oxoacyl- and enoyl-reducing and thioester-hydrolysing) (EC 1.3.1.10, 2.3.1.85), encoded by HMPREF0424_1197. KEGG R04725.
- CO(2) + 3-Oxotetradecanoyl-[acp] + holo-[acyl-carrier protein] <=> carboxyacetyl-[acyl-carrier protein] + a dodecanoyl-[acp] in the intracellular. dodecanoyl-[acyl-carrier-protein]:malonyl-[acyl-carrier-protein] C-acyltransferase (decarboxylating) (EC 2.3.1.179, 2.3.1.180, 2.3.1.41, 2.3.1.85, 2.3.1.86), encoded by HMPREF0424_1197. KEGG R04726.
- H(+) + NADH(2-) + trans-Dodec-2-enoyl-[acp] <=> a dodecanoyl-[acp] + NAD(+) in the intracellular. Dodecanoyl-[acyl-carrier protein]:malonyl-CoA C-acyltransferase(decarboxylating, oxoacyl- and enoyl-reducing) (EC 1.3.1.9, 2.3.1.86), encoded by HMPREF0424_1197. KEGG R04724.
- H(+) + NADH(2-) + trans-Oct-2-enoyl-[acp] <=> NAD(+) + octanoyl-[acyl-carrier protein] in the intracellular. Octanoyl-[acyl-carrier protein]:malonyl-CoA C-acyltransferase(decarboxylating, oxoacyl- and enoyl-reducing) (EC 1.3.1.9, 2.3.1.86), encoded by HMPREF0424_1197. KEGG R04958.
- H(+) + NADH(2-) + trans-Tetradec-2-enoyl-[acp] <=> myristoyl-[acyl-carrier protein] + NAD(+) in the intracellular. Tetradecanoyl-[acyl-carrier protein]:malonyl-CoA C-acyltransferase(decarboxylating, oxoacyl- and enoyl-reducing) (EC 1.3.1.9, 2.3.1.86), encoded by HMPREF0424_1197. KEGG R04966.
- H(+) + NADH(2-) + (2E)-Octadecenoyl-[acp] <=> Octadecanoyl-[acyl-carrier protein] + NAD(+) in the intracellular. R07765 (EC 1.3.1.93), encoded by HMPREF0424_1197. KEGG R07765.
- stearate + holo-[acyl-carrier protein] <=> Octadecanoyl-[acyl-carrier protein] + H2O in the intracellular. R08163 (EC 3.1.2.14), encoded by HMPREF0424_1197. KEGG R08163.
- H(+) + trans-Oct-2-enoyl-[acp] + NADPH <=> NADP(+) + octanoyl-[acyl-carrier protein] in the intracellular. Octanoyl-[acyl-carrier protein]:malonyl-CoA C-acyltransferase(decarboxylating, oxoacyl- and enoyl-reducing and thioester-hydrolysing) (EC 1.3.1.10, 2.3.1.85), encoded by HMPREF0424_1197. KEGG R04959.
- diphosphate(3-) + AMP + palmitoyl-CoA <=> palmitate + CoA + ATP in the intracellular. Palmitate:CoA ligase (AMP-forming) (EC 6.2.1.12, 6.2.1.3), encoded by HMPREF0424_0949. KEGG R01280.
- H(+) + malonyl-CoA(5-) + ADP + phosphate <=> acetyl-CoA(4-) + ATP + bicarbonate in the intracellular. Acetyl-CoA:carbon-dioxide ligase (ADP-forming) (EC 6.4.1.2), encoded by HMPREF0424_1199. KEGG R00742.

Genes: HMPREF0424_1197, HMPREF0424_0949, HMPREF0424_1199

Subsystem: Fatty acid biosynthesis